One subsystem of AGORA2 Escherichia coli KTE70, a genome-scale metabolic model of Escherichia coli KTE70, version 2.01: 29 reactions and 58 genes.

- 2-Dehydro-3-deoxy-L-pentonate <-> glycolaldehyde + Pyruvate in the cytosol. 2-dehydro-3-deoxy-D-pentonate aldolase, encoded by WP_001572086.1 or WP_001116112.1.
- 2-Dehydro-3-deoxy-D-fuconate <-> (R)-lactaldehyde + Pyruvate in the cytosol. 2-Dehydro-3-deoxy-D-fuconate glycolaldehyde, encoded by WP_001116112.1 or WP_001572086.1.
- proton + (R)-lactaldehyde + Nicotinamide adenine dinucleotide - reduced <-> (R)-propane-1,2-diol + Nicotinamide adenine dinucleotide in the cytosol. lacaldehyde reductase (R-propane-1,2-diol forming) (EC 1.1.1.77), encoded by WP_001571828.1 or A1UC_RS13255.
- D-ribulose 5-phosphate(2-) <-> D-Arabinose 5-phosphate in the cytosol. arabinose-5-phosphate isomerase (EC 5.3.1.13), encoded by (A1UC_RS10850 or A1UC_RS13170 or A1UC_RS12075) or A1UC_RS13020.
- D-Arabinose + ATP <-> ADP + D-Arabinose 5-phosphate + proton in the cytosol. ATP:D-arabinose 5-phosphotransferase, encoded by A1UC_RS07645 or A1UC_RS07445.
- D-Altronate -> 2-Dehydro-3-deoxy-D-gluconate + Water in the cytosol. altronate hydrolase (EC 4.2.1.7), encoded by A1UC_RS11370 or WP_001199369.1.
- 2-Dehydro-3-deoxy-D-gluconate + ATP -> 2-Dehydro-3-deoxy-D-gluconate 6-phosphate + ADP + proton in the cytosol. 2-dehydro-3-deoxygluconokinase (EC 2.7.1.178, 2.7.1.45), encoded by A1UC_RS09155.
- 2-Dehydro-3-deoxy-D-gluconate + Nicotinamide adenine dinucleotide <-> 2,5-Diketo-3-deoxy-D-gluconate + proton + Nicotinamide adenine dinucleotide - reduced in the cytosol. 2-deoxy-D-gluconate 3-dehydrogenase, encoded by WP_000603518.1 or A1UC_RS13025.
- L-arabinose <-> L-Ribulose in the cytosol. L-arabinose isomerase (EC 5.3.1.4), encoded by (A1UC_RS24430 or WP_000151734.1) or (WP_001170681.1 or A1UC_RS00395 or A1UC_RS03175).
- 2-Deoxy-D-gluconate + Nicotinamide adenine dinucleotide <-> 3-Dehydro-2-deoxy-D-gluconate + proton + Nicotinamide adenine dinucleotide - reduced in the cytosol. 2-deoxy-D-gluconate 3-dehydrogenase, encoded by A1UC_RS13025 or WP_000603518.1.
- D-ribose <-> D-ribulose in the cytosol. D ribose aldose ketose isomerase, encoded by A1UC_RS19685.
- L-Galactono-1,4-lactone + O2 <-> L-ascorbate + Hydrogen peroxide + proton in the cytosol. L-Galactono-1,4-lactone:oxygen 3-oxidoreductase, encoded by WP_000853963.1.
- gamma-D-Galactonolactone + Water <-> D-Galactonate + proton in the cytosol. D-Galactono-1,4-lactone hydroxyacylhydrolase, encoded by WP_000635545.1.
- ATP + D-Galacturonate <-> ADP + D-Galacturonate 1-phosphate in the cytosol. ATP:D-galacturonate 1-phosphotransferase, encoded by WP_001295424.1.
- D-glucuronate <-> D-Fructuronate in the cytosol. glucuronate isomerase (D-glucuronate) (EC 5.3.1.12), encoded by A1UC_RS11365 or WP_000187442.1.
- D-Mannonate + Nicotinamide adenine dinucleotide <-> D-Fructuronate + proton + Nicotinamide adenine dinucleotide - reduced in the cytosol. Mannonate oxidoreductase (EC 1.1.1.57), encoded by A1UC_RS18500 or WP_000208180.1_A or WP_000208180.1_B or A1UC_RS11765 or A1UC_RS25345 or WP_000527820.1 or WP_001091913.1 or A1UC_RS04480.
- D-Galacturonate <-> D-Tagaturonate in the cytosol. glucuronate isomerase (D-galacturonate) (EC 5.3.1.12), encoded by A1UC_RS11365 or WP_000187442.1.
- D-Altronate + Nicotinamide adenine dinucleotide <-> proton + Nicotinamide adenine dinucleotide - reduced + D-Tagaturonate in the cytosol. tagaturonate reductase (EC 1.1.1.58), encoded by A1UC_RS18635 or WP_016240863.1.
- 3-keto-L-gulonate-6-phosphate + proton -> Carbon dioxide + L-Xylulose 5-phosphate in the cytosol. 3-keto-L-gulonate 6-phosphate decarboxylase (EC 4.1.1.85), encoded by A1UC_RS05385.
- L-Ribulose 5-phosphate <-> L-Xylulose 5-phosphate in the cytosol. L-ribulose-5-phosphate 3-epimerase (EC 5.1.3.22, 5.-.-.-), encoded by 1182677.3.4263_38.peg or 1182677.3.5252_37.peg.
- D-Mannonate -> 2-Dehydro-3-deoxy-D-gluconate + Water in the cytosol. D-mannonate hydrolyase (EC 4.2.1.8), encoded by WP_000438591.1_B or WP_000438591.1_A or A1UC_RS04485 or A1UC_RS25350.
- ATP + D-ribulose 5-phosphate(2-) <-> ADP + proton + D-Ribulose 1,5-bisphosphate in the cytosol. ATP:D-ribulose-5-phosphate 1-phosphotransferase (EC 2.7.1.19), encoded by WP_001274680.1 or A1UC_RS24810.
- L-Ribulose 5-phosphate <-> D-xylulose 5-phosphate(2-) in the cytosol. L-ribulose-phosphate 4-epimerase (EC 5.1.3.4), encoded by WP_000888679.1 or WP_000893160.1 or WP_001170800.1 or A1UC_RS24435.
- ATP + L-xylulose <-> ADP + proton + L-Xylulose 1-phosphate in the cytosol. Rhamnulokinase (EC 2.7.1.5), encoded by WP_001572154.1 or A1UC_RS07120.
- UDPglucose <-> Water + UDP-4-dehydro-6-deoxy-D-glucose in the cytosol. UDP-glucose 4,6-hydro-lyase (UDP-4-dehydro-6-deoxy-D-glucose-forming), encoded by WP_000438591.1_A or WP_000438591.1_B or A1UC_RS04485 or A1UC_RS25350.
- Water + 2 Nicotinamide adenine dinucleotide + UDPglucose <-> 3 proton + 2 Nicotinamide adenine dinucleotide - reduced + UDP-D-glucuronate in the cytosol. UDPglucoseNAD+ oxidoreductase (EC 1.1.1.22), encoded by A1UC_RS00490 or WP_001571610.1.
- aldehydo-D-xylose <-> D-xylulose in the cytosol. xylose isomerase (EC 5.3.1.5), encoded by (A1UC_RS08950 or WP_001149592.1) or (WP_000789981.1 or A1UC_RS06495).
- 3-dehydro-L-gulonate + Nicotinamide adenine dinucleotide phosphate <-> (4R,5S)-4,5,6-trihydroxy-2,3-dioxohexanoate + proton + Nicotinamide adenine dinucleotide phosphate - reduced in the cytosol. 3-Dehydro-L-gulonate:NAD+ 2-oxidoreductase (EC 1.1.1.130), encoded by A1UC_RS08890 or A1UC_RS08890.
- (4R,5S)-4,5,6-trihydroxy-2,3-dioxohexanoate + proton + Nicotinamide adenine dinucleotide - reduced -> 3-dehydro-L-gulonate + Nicotinamide adenine dinucleotide in the cytosol. 2,3 dioxo-L-gulonate reductase (EC 1.1.1.-), encoded by A1UC_RS08890 or A1UC_RS08890.

Genes: WP_001572086.1, WP_001116112.1, A1UC_RS08890, A1UC_RS10850, A1UC_RS13170, A1UC_RS12075, A1UC_RS13020, A1UC_RS11370, WP_001199369.1, A1UC_RS07645, A1UC_RS07445, A1UC_RS24430, WP_000151734.1, WP_001170681.1, A1UC_RS00395, A1UC_RS03175, A1UC_RS09155, WP_000603518.1, A1UC_RS13025, A1UC_RS19685, WP_000853963.1, WP_000635545.1, WP_001295424.1, A1UC_RS11365, WP_000187442.1, A1UC_RS05385, WP_001571828.1, A1UC_RS13255, A1UC_RS18500, WP_000208180.1_A, WP_000208180.1_B, A1UC_RS11765, A1UC_RS25345, WP_000527820.1, WP_001091913.1, A1UC_RS04480, WP_000438591.1_B, WP_000438591.1_A, A1UC_RS04485, A1UC_RS25350, WP_001274680.1, A1UC_RS24810, 1182677.3.4263_38.peg, 1182677.3.5252_37.peg, WP_000888679.1, WP_000893160.1, WP_001170800.1, A1UC_RS24435, WP_001572154.1, A1UC_RS07120, A1UC_RS18635, WP_016240863.1, A1UC_RS00490, WP_001571610.1, A1UC_RS08950, WP_001149592.1, WP_000789981.1, A1UC_RS06495

Subsystem: Pentose and glucuronate interconversions